AGORA 1.03 Clostridium sporogenes ATCC 15579: Fructose and mannose metabolism
Organism: Clostridium sporogenes ATCC 15579
5 reactions and 5 genes.

1. D-Fructose 1-Phosphate D-Glyceraldehyde-3-Phosphate-Lyase, EC 4.1.2.13
   D-Fructose 1-phosphate <-> Dihydroxyacetone phosphate + D-Glyceraldehyde  (cytosol)
   Genes: 6666666.58973.peg.725

2. Mannose-1-Phosphate Guanylyltransferase (GDP), EC 2.7.7.22
   GDP + H+ + D-Mannose 1-phosphate -> GDP-alpha-D-mannose(2-) + phosphate  (cytosol)
   Genes: 6666666.58973.peg.815

3. Phosphomannomutase, EC 5.4.2.8
   D-Mannose 1-phosphate <-> D-Mannose 6-phosphate  (cytosol)
   Genes: 6666666.58973.peg.471

4. Mannose-6-Phosphate Isomerase, EC 5.3.1.8
   D-Mannose 6-phosphate <-> D-Fructose 6-phosphate  (cytosol)
   Genes: 6666666.58973.peg.477

5. sorbitol-6-phosphate dehydrogenase, EC 1.1.1.140
   NAD+ + D-Sorbitol 6-phosphate <-> D-Fructose 6-phosphate + H+ + NADH  (cytosol)
   Genes: 6666666.58973.peg.138

Genes: 6666666.58973.peg.725, 6666666.58973.peg.815, 6666666.58973.peg.477, 6666666.58973.peg.471, 6666666.58973.peg.138